One subsystem of Gut microbiome atlas model msp_0180, a genome-scale metabolic model of Blautia coccoides == Blautia producta (metagenomic species pangenome msp_0180): 7 reactions.
The model file names no subsystems; reactions are grouped by the subsystem or pathway that their identifiers have in BiGG, VMH, KEGG or MetaCyc, so a group may be only a fragment of its pathway.

1. L-Arabinono-1,4-lactone lactonohydrolase, EC 3.1.1.15
   H2O + L-Arabinono-1,4-lactone -> H+ + L-Arabinonate  (cytosol)

2. L-Gulono-1,4-lactone lactonohydrolase, EC 3.1.1.17, 3.1.1.25
   H2O + L-Gulonolactone -> H+ + Gulonate  (cytosol)

3. D-Glucuronolactone:NAD+ oxidoreductase, EC 1.2.1.3
   2 H2O + NAD + Glucurone -> NADH + 3 H+ + D-Glucarate  (cytosol)

4. L-Dehydroascorbate lactonohydrolase, EC 3.1.1.17
   H2O + Dehydroascorbate -> H+ + 2,3-Dioxo-L-gulonate  (cytosol)

5. rxn07486, EC 2.7.1.69
   L-Ascorbate + H+ + Protein N-pros-phosphohistidine -> Protein histidine + L-Ascorbate 6-phosphate  (cytosol)

6. L-ascorbate 6-phosphate lactonase, EC 3.1.1.-
   H2O + L-Ascorbate 6-phosphate -> 3-keto-L-gulonate-6-phosphate  (cytosol)

7. rxn07489, EC 3.1.3.-
   H2O + L-Galactose 1-phosphate -> Phosphate + H+ + L-Galactose  (cytosol)

Subsystem: Ascorbate and aldarate metabolism